# Sulfur Metabolism (Methanesulfonate) (SMP0440789)

Organism: Escherichia coli str. K-12 substr. DH10B
Category: Metabolite Pathway / Metabolic

## Summary
The sulfur metabolism pathway starts in three possible ways. The first is the uptake of sulfate through an active transport reaction via a sulfate transport system containing an ATP-binding protein which hydrolyses ATP. Sulfate is converted by the sulfate adenylyltransferase enzymatic complex to adenosine phosphosulfate through the addition of adenine from a molecule of ATP, along with one phosphate group. Adenosine phosphosulfate is further converted to phoaphoadenosine phosphosulfate through an ATP hydrolysis and dehydrogenation reaction by the adenylyl-sulfate kinase. Phoaphoadenosine phosphosulfate is finally dehydrogenated and converted to sulfite by phosphoadenosine phosphosulfate reductase. This reaction requires magnesium, and adenosine 3',5'-diphosphate is the bi-product. A thioredoxin is also oxidized. Sulfite can also be produced from the dehydrogenation of cyanide along with the conversion of thiosulfate to thiocyanate by the thiosulfate sulfurtransferase enzymatic complex. Sulfite next undergoes a series of reactions that lead to the production of pyruvic acid, which is a precursor for pathways such as gluconeogenesis. The first reaction in this series is the conversion of sulfite to hydrogen sulfide through hygrogenation and the deoxygenation of sulfite to form a water molecule. The reaction is catalyzed by the sulfite reductase [NADPH] flavoprotein alpha and beta components. Siroheme, 4Fe-4S, flavin mononucleotide, and FAD function as cofactors or prosthetic groups. Hydrogen sulfide next undergoes dehydrogenation in a reversible reaction to form L-Cysteine and acetic acid, via the cysteine synthase complex and the coenzyme pyridoxal 5'-phosphate. L-Cysteine is dehydrogenated and converted to 2-aminoacrylic acid (a bronsted acid) and hydrogen sulfide(which may be reused) by a larger enzymatic complex composed of cysteine synthase A/B, protein malY, cystathionine-β-lyase, and tryptophanase, along with the coenzyme pyridoxal 5'-phosphate. 2-aminoacrylic acid isomerizes to 2-iminopropanoate, which along with a water molecule and a hydrogen ion is lastly converted to pyruvic acid and ammonium in a spontaneous fashion. The second possible initial starting point for sulfur metabolism is the import of taurine(an alternate sulfur source) into the cytoplasm via the taurine ABC transporter complex. Taurine, oxoglutaric acid, and oxygen are converted to sulfite by the alpha-ketoglutarate-dependent taurine dioxygenase. Carbon dioxide, succinic acid, and aminoacetaldehyde are bi-products of this reaction. Sulfite next enters pyruvic acid synthesis as already described. The third variant of sulfur metabolism starts with the import of an alkyl sulfate, in this case 1-butanesulfonate, into the cytoplasm via an aliphatic sulfonate ABC transporter complex which hydrolyses ATP. 1-butanesulfonate is dehydrogenated and along with oxygen is converted to sulfite and betaine aldehyde by the FMNH2-dependent alkanesulfonate monooxygenase enzyme. Water and flavin mononucleotide(which is used in a subsequent reaction as a prosthetic group) are also produced. Sulfite is next converted to pyruvic acid by the process already described.

## References
PMID 2185135, PMID 1316900, PMID 9278503, PMID 16738553, PMID 1332767, PMID 8955387, PMID 3045764, PMID 1712397, PMID 9097039, PMID 14672665, PMID 7982894